Clostridium difficile 630 (csbl/Jenior_CdifficileGENRE_2021): Purine metabolism
Organism: Clostridioides difficile 630
51 reactions and 42 genes.
The model file names no subsystems; reactions are grouped by the subsystem or pathway that their identifiers have in BiGG, VMH, KEGG or MetaCyc, so a group may be only a fragment of its pathway.

- H2O + Guanosine 3',5'-bis(diphosphate) -> PPi + GDP in the cytosol. guanosine-3',5'-bis(diphosphate) 3'-diphosphohydrolase (EC 3.1.7.2), encoded by 272563.8.peg.2871.
- ATP + AMP + H+ -> 2 ADP in the cytosol. ATP:AMP phosphotransferase (EC 2.7.4.3), encoded by 272563.8.peg.105.
- Phosphate + Deoxyguanosine -> H2O + dGMP in the cytosol. 2'-Deoxyguanosine 5'-monophosphate phosphohydrolase (EC 3.1.3.5), encoded by 272563.8.peg.2660.
- ATP + H+ + dGMP -> ADP + dGDP in the cytosol. ATP:(d)GMP phosphotransferase (EC 2.7.4.12, 2.7.4.8), encoded by 272563.8.peg.2713 or 272563.8.peg.2713.
- GTP + trdrd -> H2O + dGTP + trdox in the cytosol. 2'-Deoxyguanosine 5'-triphosphate:oxydized-thioredoxin 2'-oxidoreductase (EC 1.17.4.2), encoded by 272563.8.peg.123.
- H2O + L-Glutamine + PRPP -> PPi + L-Glutamate + H+ + 5-Phosphoribosylamine in the cytosol. 5-phosphoribosylamine:diphosphate phospho-alpha-D-ribosyltransferase (glutamate-amidating) (EC 2.4.2.14), encoded by 272563.8.peg.238.
- ATP + Glycine + 5-Phosphoribosylamine -> ADP + Phosphate + H+ + GAR in the cytosol. 5-Phospho-D-ribosylamine:glycine ligase (ADP-forming) (EC 6.3.4.13), encoded by 272563.8.peg.242.
- 10-Formyltetrahydrofolate + GAR <-> H+ + Tetrahydrofolate + N-Formyl-GAR in the cytosol. 10-Formyltetrahydrofolate:5'-phosphoribosylglycinamide formyltransferase (EC 2.1.2.2), encoded by 272563.8.peg.240 or 272563.8.peg.240.
- 10-Formyltetrahydrofolate + AICAR <-> Tetrahydrofolate + FAICAR in the cytosol. 10-Formyltetrahydrofolate:5'-phosphoribosyl-5-amino-4-imidazolecarboxamide formyltransferase (EC 2.1.2.3), no gene assigned.
- H2O + IMP <-> FAICAR in the cytosol. IMP 1,2-hydrolase (decyclizing) (EC 2.1.2.3, 3.5.4.10), no gene assigned.
- H2O + ATP + L-Glutamine + N-Formyl-GAR -> ADP + Phosphate + L-Glutamate + H+ + 5'-Phosphoribosylformylglycinamidine in the cytosol. 5'-Phosphoribosylformylglycinamide:L-glutamine amido-ligase (ADP-forming) (EC 6.3.5.3), encoded by 272563.8.peg.243 and 272563.8.peg.243.
- ATP + 5'-Phosphoribosylformylglycinamidine -> ADP + Phosphate + H+ + AIR in the cytosol. 2-(Formamido)-N1-(5-phosphoribosyl)acetamidine cyclo-ligase (ADP-forming) (EC 6.3.3.1), encoded by 272563.8.peg.239 or 272563.8.peg.239.
- H2O + AMP -> Phosphate + Adenosine in the cytosol. Adenosine 5'-monophosphate phosphohydrolase (EC 3.1.3.5), encoded by 272563.8.peg.2660.
- Phosphate + Adenosine <-> Adenine + Ribose 1-phosphate in the cytosol. Adenosine:phosphate alpha-D-ribosyltransferase (EC 2.4.2.1), encoded by 272563.8.peg.1283.
- H2O + H+ + Adenine <-> NH3 + HYXN in the cytosol. Adenine aminohydrolase (EC 3.5.4.2), encoded by 272563.8.peg.1910 or 272563.8.peg.1912.
- PRPP + HYXN -> PPi + H+ + IMP in the cytosol. IMP:diphosphate phospho-D-ribosyltransferase (EC 2.4.2.8), encoded by 272563.8.peg.2816 or 272563.8.peg.3384.
- GTP + L-Aspartate + IMP -> Phosphate + GDP + 2 H+ + Adenylosuccinate in the cytosol. IMP:L-aspartate ligase (GDP-forming) (EC 6.3.4.4), encoded by 272563.8.peg.3830.
- Adenylosuccinate <-> AMP + Fumarate in the cytosol. N6-(1,2-dicarboxyethyl)AMP AMP-lyase (fumarate-forming) (EC 4.3.2.2), encoded by 272563.8.peg.1401 or 272563.8.peg.1401.
- SAICAR <-> H+ + Fumarate + AICAR in the cytosol. 1-(5'-Phosphoribosyl)-5-amino-4-(N-succinocarboxamide)-imidazole AMP-lyase (EC 4.3.2.2), encoded by 272563.8.peg.513 or 272563.8.peg.237.
- H2O + IMP -> Phosphate + Inosine in the cytosol. Inosine 5'-monophosphate phosphohydrolase (EC 3.1.3.5, 3.1.3.99), encoded by 272563.8.peg.2660.
- Phosphate + Inosine <-> HYXN + Ribose 1-phosphate in the cytosol. inosine:phosphate alpha-D-ribosyltransferase (EC 2.4.2.1, 2.4.2.15), encoded by 272563.8.peg.1283.
- H2O + NAD + HYXN <-> NADH + H+ + XAN in the cytosol. hypoxanthine:NAD+ oxidoreductase (EC 1.17.1.4), no gene assigned.
- H2O + NAD + XAN -> NADH + H+ + Urate in the cytosol. xanthine:NAD+ oxidoreductase (EC 1.1.1.204, 1.17.1.4), encoded by (272563.8.peg.2194 or 272563.8.peg.3328) and (272563.8.peg.2181 or 272563.8.peg.2187) and (272563.8.peg.2188 or 272563.8.peg.2195).
- Phosphate + Urate-3-ribonucleoside <-> Urate + Ribose 1-phosphate in the cytosol. urate-3-ribonucleoside:phosphate D-ribosyltransferase (EC 2.4.2.16), encoded by 272563.8.peg.1284.
- Phosphate + Guanosine <-> Guanine + Ribose 1-phosphate in the cytosol. guanosine:phosphate alpha-D-ribosyltransferase (EC 2.4.2.1, 2.4.2.15), encoded by 272563.8.peg.1283.
- PRPP + Guanine -> PPi + H+ + GMP in the cytosol. GMP:diphosphate 5-phospho-alpha-D-ribosyltransferase (EC 2.4.2.22, 2.4.2.7, 2.4.2.8), encoded by 272563.8.peg.2816 or 272563.8.peg.3384.
- H2O + GMP -> Phosphate + Guanosine in the cytosol. Guanosine 5'-monophosphate phosphohydrolase (EC 3.1.3.5), encoded by 272563.8.peg.2660.
- ATP + H+ + GMP -> ADP + GDP in the cytosol. ATP:GMP phosphotransferase (EC 2.7.4.8), encoded by 272563.8.peg.2713 or 272563.8.peg.2713.
- Phosphate + Deoxyguanosine <-> Guanine + deoxyribose-1-phosphate in the cytosol. Deoxyguanosine:orthophosphate ribosyltransferase (EC 2.4.2.1, 2.4.2.4), encoded by 272563.8.peg.1283.
- H2O + H+ + Guanine -> NH3 + XAN in the cytosol. Guanine aminohydrolase (EC 3.5.4.3), encoded by 272563.8.peg.3332 or 272563.8.peg.1740.
- PRPP + XAN -> PPi + H+ + XMP in the cytosol. XMP:pyrophosphate phosphoribosyltransferase (EC 2.4.2.22, 2.4.2.8), no gene assigned.
- H2O + XMP -> Phosphate + Xanthosine in the cytosol. Xanthosine 5'-phosphate phosphohydrolase (EC 3.1.3.5), encoded by 272563.8.peg.2660.
- Phosphate + Xanthosine <-> XAN + Ribose 1-phosphate in the cytosol. Xanthosine:orthophosphate ribosyltransferase (EC 2.4.2.-, 2.4.2.1), encoded by 272563.8.peg.1283.
- H2O + NAD + IMP <-> NADH + H+ + XMP in the cytosol. IMP:NAD+ oxidoreductase (EC 1.1.1.205), encoded by 272563.8.peg.2452.
- Phosphate + Deoxyadenosine <-> Adenine + deoxyribose-1-phosphate in the cytosol. Deoxyadenosine:orthophosphate ribosyltransferase (EC 2.4.2.1), encoded by 272563.8.peg.1283.
- PRPP + Adenine -> PPi + AMP + H+ in the cytosol. AMP:diphosphate phospho-D-ribosyltransferase (EC 2.4.2.7, 2.4.2.8), encoded by 272563.8.peg.2872.
- Phosphate + Deoxyinosine <-> HYXN + deoxyribose-1-phosphate in the cytosol. Deoxyinosine:orthophosphate ribosyltransferase (EC 2.4.2.1, 2.4.2.4), encoded by 272563.8.peg.1283.
- ATP + Adenosine -> ADP + AMP + H+ in the cytosol. ATP:adenosine 5'-phosphotransferase (EC 2.7.1.20, 2.7.1.74), encoded by 272563.8.peg.1186.
- H2O + H+ + Adenosine -> NH3 + Inosine in the cytosol. Adenosine aminohydrolase (EC 3.5.4.4), encoded by 272563.8.peg.1831.
- ATP + L-Aspartate + 5'-Phosphoribosyl-4-carboxy-5-aminoimidazole -> ADP + Phosphate + H+ + SAICAR in the cytosol. 1-(5-Phosphoribosyl)-5-amino-4-carboxyimidazole:L-aspartate ligase (ADP-forming) (EC 6.3.2.6), no gene assigned.
- H2O + ADPribose -> AMP + 2 H+ + ribose-5-phosphate in the cytosol. ADPribose ribophosphohydrolase (EC 3.6.1.-, 3.6.1.13, 3.6.1.21), encoded by 272563.8.peg.1279 or 272563.8.peg.1852 or 272563.8.peg.476.
- ADP + trdrd -> H2O + dADP + trdox in the cytosol. 2'-Deoxyadenosine 5'-diphosphate:oxidized-thioredoxin 2'-oxidoreductase (EC 1.17.4.1), encoded by 272563.8.peg.3138 and 272563.8.peg.3139.
- ATP + GTP -> AMP + 2 H+ + Guanosine 5'-triphosphate,3'-diphosphate in the cytosol. ATP:GTP 3'-diphosphotransferase (EC 2.7.6.5), encoded by 272563.8.peg.2871 or 272563.8.peg.365.
- H2O + 2',3'-Cyclic AMP -> H+ + 3'-AMP in the cytosol. 2',3'-Cyclic AMP 3'-nucleotidohydrolase (EC 3.1.4.16), encoded by 272563.8.peg.217 or 272563.8.peg.724 or 272563.8.peg.725.
- H2O + 2',3'-Cyclic GMP -> H+ + Gp in the cytosol. 2',3'-Cyclic GMP 3'-nucleotidohydrolase (EC 3.1.4.16), encoded by 272563.8.peg.217 or 272563.8.peg.724 or 272563.8.peg.725.
- Phosphate + Deoxyadenosine -> H2O + dAMP in the cytosol. 2'-Deoxyadenosine 5'-monophosphate phosphohydrolase (EC 3.1.3.5), encoded by 272563.8.peg.2660.
- ATP + H+ + dAMP -> ADP + dADP in the cytosol. ATP:dAMP phosphotransferase (EC 2.7.4.11, 2.7.4.3), encoded by 272563.8.peg.105.
- GDP + trdrd -> H2O + dGDP + trdox in the cytosol. 2'-Deoxyguanosine 5'-diphosphate:oxidized-thioredoxin 2'-oxidoreductase (EC 1.17.4.1), encoded by 272563.8.peg.3138 and 272563.8.peg.3139.
- H2O + 5-Hydroxyisourate -> H+ + 5-Hydroxy-2-oxo-4-ureido-2,5-dihydro-1H-imidazole-5-carboxylate in the cytosol. 5-Hydroxyisourate amidohydrolase (EC 3.5.2.17), encoded by 272563.8.peg.1602.
- H2O + H+ + Deoxyadenosine -> NH3 + Deoxyinosine in the cytosol. Deoxyadenosine aminohydrolase (EC 3.5.4.4), encoded by 272563.8.peg.1831.
- ATP + trdrd -> H2O + dATP + trdox in the cytosol. 2'-Deoxyadenosine 5'-triphosphate:oxydized-thioredoxin 2'-oxidoreductase (EC 1.17.4.2), encoded by 272563.8.peg.123.